Cardiolipin Biosynthesis CL(18:4(6Z,9Z,12Z,15Z)/18:2(9Z,12Z)/18:1(9Z)/18:0) (SMP0219885)

Organism: Homo sapiens
Category: Metabolic

Summary:
Cardiolipin (CL) is an important component of the inner mitochondrial membrane where it constitutes about 20% of the total lipid composition. It is essential for the optimal function of numerous enzymes that are involved in mitochondrial energy metabolism (Wikipedia). Cardiolipin biosynthesis occurs mainly in the mitochondria, but there also exists an alternative synthesis route for CDP-diacylglycerol that takes place in the endoplasmic reticulum. This second route may supplement this pathway. All membrane-localized enzymes are coloured dark green in the image. First, dihydroxyacetone phosphate (or glycerone phosphate) from glycolysis is used by the cytosolic enzyme glycerol-3-phosphate dehydrogenase [NAD(+)] to synthesize sn-glycerol 3-phosphate. Second, the mitochondrial outer membrane enzyme glycerol-3-phosphate acyltransferase esterifies an acyl-group to the sn-1 position of sn-glycerol 3-phosphate to form 1-acyl-sn-glycerol 3-phosphate (lysophosphatidic acid or LPA). Third, the enzyme 1-acyl-sn-glycerol-3-phosphate acyltransferase converts LPA into phosphatidic acid (PA or 1,2-diacyl-sn-glycerol 3-phosphate) by esterifying an acyl-group to the sn-2 position of the glycerol backbone. PA is then transferred to the inner mitochondrial membrane to continue cardiolipin synthesis. Fourth, magnesium-dependent phosphatidate cytidylyltransferase catalyzes the conversion of PA into CDP-diacylglycerol. Fifth, CDP-diacylglycerol--glycerol-3-phosphate 3-phosphatidyltransferase synthesizes phosphatidylglycerophosphate (PGP). Sixth, phosphatidylglycerophosphatase and protein-tyrosine phosphatase dephosphorylates PGP to form phosphatidylglycerol (PG). Last, cardiolipin synthase catalyzes the synthesis of cardiolipin by transferring a phosphatidyl group from a second CDP-diacylglycerol to PG. It requires a divalent metal cation cofactor.

Reactions among these elements:
1. Dihydroxyacetone phosphate + NADH => Glycerol 3-phosphate + NAD; catalysed by Glycerol-3-phosphate dehydrogenase [NAD(+)], cytoplasmic (GPD1)
2. Stearidonoyl-CoA + Glycerol 3-phosphate => Coenzyme A + LysoPA(18:4(6Z,9Z,12Z,15Z)/0:0); catalysed by Glycerol-3-phosphate acyltransferase (GPAM)

Proteins:
Glycerol-3-phosphate dehydrogenase [NAD(+)], cytoplasmic (GPD1, P21695); 1-Acyl-sn-glycerol-3-phosphate acyltransferase epsilon (AGPAT5, Q9NUQ2); Phosphatidate cytidylyltransferase 2 (CDS2, O95674); CDP-diacylglycerol--glycerol-3-phosphate 3-phosphatidyltransferase, mitochondrial (PGS1, Q32NB8); Phosphatidylglycerophosphatase and protein-tyrosine phosphatase 1 (PTPMT1, Q8WUK0); Cardiolipin synthase (CRLS1, Q9UJA2); Glycerol-3-phosphate acyltransferase

Genes in the diagram:
GPAM

Metabolites:
CDP-DG(18:1(9Z)/18:0); Coenzyme A; Cytidine monophosphate; Cytidine triphosphate; Dihydroxyacetone phosphate; Glycerol 3-phosphate; Hydrogen Ion; Linoleoyl-CoA; LysoPA(18:4(6Z,9Z,12Z,15Z)/0:0); NAD; NADH; PA(18:4(6Z,9Z,12Z,15Z)/18:2(9Z,12Z)); PG(16:0/16:0); Phosphate; Pyrophosphate; Stearidonoyl-CoA; Water

References:
PMID 16678169, PMID 21173190, PMID 22409430, PMID 18238778, PMID 16460752, PMID 24549054, PMID 7772607, PMID 14702039, PMID 17974005